Taurine and hypotaurine metabolism in Homo sapiens
Subsystem of Homo sapiens (RyanYip-Kat/scCompass), a genome-scale metabolic model of Homo sapiens. It holds 7 reactions and 5 genes.

1. Cysteamine oxygenase, EC 1.13.11.19
   Cysam c + O2 → 2 H+ + Hyptaur c  (cytosol)

2. Hypotaurine oxidase
   2 H+ + 2 Hyptaur c + O2 → 2 Taurine  (cytosol)

3. Taurine transport (sodium symport) (cytosol to peroxisome)
   Sodium [cytosol] + Taurine [cytosol] ⇌ Sodium [peroxisome/glyoxysome] + Taurine [peroxisome/glyoxysome]
   Genes: SLC6A6

4. Cysteine oxidase, EC 1.13.11.20
   L-Cysteine + O2 → 3-Sulfino-L-alanine + 2 H+  (cytosol)
   Genes: CDO1

5. 3-Sulfino-L-alanine carboxy-lyase, EC 4.1.1.29
   3-Sulfino-L-alanine + H+ → CO2 + Hyptaur c  (cytosol)
   Genes: GAD2 or CSAD or GAD1 or GAD1

6. Cysteinesulfinic acid oxidase
   2 3-Sulfino-L-alanine + 2 H+ + O2 → 2 L-Cysteate  (cytosol)

7. 3-Sulfoalanine carboxy-lyase, EC 4.1.1.15, 4.1.1.29
   L-Cysteate + H+ → CO2 + Taurine  (cytosol)
   Genes: GAD2 or CSAD or GAD1 or GAD1

Genes: GAD2, CSAD, GAD1, CDO1, SLC6A6